Pathway: Nucleotide excision repair - Porphyromonas gingivalis W83
KEGG pathway pgi03420
Organism: Porphyromonas gingivalis W83 (Prokaryotes > Bacteria > Bacteroidota > Porphyromonas)
The steps and any description are KEGG's general ones. This genome's genes are matched to them by orthology.
Class: Genetic Information Processing > Replication and repair

Nucleotide excision repair (NER) is a mechanism to recognize and repair bulky DNA damage caused by compounds, environmental carcinogens, and exposure to UV-light. In humans hereditary defects in the NER pathway are linked to at least three diseases: xeroderma pigmentosum (XP), Cockayne syndrome (CS), and trichothiodystrophy (TTD). The repair of damaged DNA involves at least 30 polypeptides within two different sub-pathways of NER known as transcription-coupled repair (TCR-NER) and global genome repair (GGR-NER). TCR refers to the expedited repair of lesions located in the actively transcribed strand of genes by RNA polymerase II (RNAP II). In GGR-NER the first step of damage recognition involves XPC-hHR23B complex together with XPE complex (in prokaryotes, uvrAB complex). The following steps of GGR-NER and TCR-NER are similar.

[Genes]
- mfd (PG_1774): transcription-repair coupling factor [K03723; EC 5.6.2.4]
- uvrA-1 (PG_1036): excinuclease ABC, A subunit [K03701]
- uvrA-2 (PG_2210): excinuclease ABC, A subunit [K03701]
- uvrB (PG_0380): excinuclease ABC, B subunit [K03702]
- uvrC (PG_1993): excinuclease ABC, C subunit [K03703]
- PG_1038: ATP-dependent DNA helicase UvrD/PcrA/Rep Family [K03657; EC 5.6.2.4]
- polA (PG_1794): DNA polymerase type I [K02335; EC 2.7.7.7]
- ligA (PG_1253): DNA ligase, NAD-dependent [K01972; EC 6.5.1.2]
